beta-Lactam resistance - Chlamydia psittaci NJ1
KEGG pathway cpsn01501
Organism: Chlamydia psittaci NJ1 (Prokaryotes > Bacteria > Chlamydiota > Chlamydia)
The steps and any description are KEGG's general ones. This genome's genes are matched to them by orthology.
Class: Human Diseases > Drug resistance: antimicrobial

Interactions and regulation (reference wiring, genes placed by orthology)
  Key: -> activation, -| inhibition, => induced expression, =| repressed expression, --- binding, -+- dissociation, ..> indirect effect, -/- lost interaction, ... state change.
  beta-Lactam antibiotics -| B712_0404 [ftsI]
  beta-Lactam antibiotics -> B712_0590 [oppA] group (B712_0590 [oppA], B712_0647 [oppB], B712_0648 [oppC], B712_0650 [oppD], B712_0649 [oppF]) (indirect effect)

Genes
  B712_0590: bacterial extracellular solute-binding s, 5 Middle family protein [K15580]
  B712_0647: binding--dependent transport system inner membrane component family protein [K15581]
  B712_0648: binding--dependent transport system inner membrane component family protein [K15582]
  B712_0650: ABC transporter family protein [K15583]
  B712_0649: ABC transporter family protein [K10823]
  B712_0404: penicillin binding transpeptidase domain protein [K03587; EC 3.4.16.4]
